One subsystem of The Consensus Genome-Scale Metabolic Model of Yeast (hongzhonglu/digital_cell_course), a genome-scale metabolic model of Saccharomyces cerevisiae S288C: 16 reactions and 7 genes.

1. ceramide-3 synthase (24C), EC 1.-.-.-
   ceramide-2 (C24) + H+ + NADPH + oxygen -> ceramide-3 (C24) + H2O + NADP(+)  (endoplasmic reticulum)
   Genes: SCS7
   Evidence: PMID 18296751, 9368039

2. ceramide-4 synthase (24C), EC 1.-.-.-
   ceramide-3 (C24) + H+ + NADPH + oxygen -> ceramide-4 (C24) + H2O + NADP(+)  (endoplasmic reticulum)
   Genes: SCS7
   Evidence: PMID 18296751, 9368039

3. ceramide-3 synthase (26C), EC 1.-.-.-
   ceramide-2 (C26) + H+ + NADPH + oxygen -> ceramide-3 (C26) + H2O + NADP(+)  (endoplasmic reticulum)
   Genes: SCS7
   Evidence: PMID 18296751, 9368039

4. ceramide-4 synthase (26C), EC 1.-.-.-
   ceramide-3 (C26) + H+ + NADPH + oxygen -> ceramide-4 (C26) + H2O + NADP(+)  (endoplasmic reticulum)
   Genes: SCS7
   Evidence: PMID 18296751, 9368039

5. dihydroceramidase, EC 3.5.1.-
   ceramide-2 (C24) + H2O -> lignoceric acid + phytosphingosine  (endoplasmic reticulum)
   Genes: YDC1
   Evidence: PMID 10900202, 18296751
   Note: model.S(611,299) curated (PR #222)

6. dihydroceramidase, EC 3.5.1.-
   lignoceric acid + sphinganine <-> ceramide-1 (C24) + H2O  (endoplasmic reticulum)
   Genes: YDC1
   Evidence: PMID 10900202, 18296751
   Note: model.S(611,297) curated (PR #222)

7. ceramide-1 hydroxylase (24C), EC 1.-.-.-
   ceramide-1 (C24) + H+ + NADPH + oxygen -> ceramide-2' (C24) + H2O + NADP(+)  (endoplasmic reticulum)
   Genes: SCS7
   Evidence: PMID 18296751, 9368039

8. sphingolipid long chain base kinase (phytosphingosine), EC 2.7.1.91
   ATP + phytosphingosine -> ADP + H+ + phytosphingosine 1-phosphate  (endoplasmic reticulum)
   Genes: LCB5 or LCB4
   Evidence: PMID 18296751, 9677363

9. Phytosphingosine phosphate lyase, EC 4.1.2.27
   phytosphingosine 1-phosphate -> 2-hydroxyhexadecanal + O-phosphoethanolamine  (endoplasmic reticulum)
   Genes: DPL1
   Evidence: PMID 18296751, 9334171

10. sphingoid base-phosphate phosphatase (phytosphingosine 1-phosphate), EC 3.1.3.-
   H2O + phytosphingosine 1-phosphate -> phosphate + phytosphingosine  (endoplasmic reticulum)
   Genes: LCB3 or YSR3
   Evidence: PMID 18296751, 9353337, 9419344

11. dihydroceramidase, EC 3.5.1.-
   ceramide-2 (C26) + H2O -> cerotic acid + phytosphingosine  (endoplasmic reticulum)
   Genes: YDC1
   Evidence: PMID 10900202, 18296751
   Note: model.S(611,300) curated (PR #222)

12. dihydroceramidase, EC 3.5.1.-
   cerotic acid + sphinganine <-> ceramide-1 (C26) + H2O  (endoplasmic reticulum)
   Genes: YDC1
   Evidence: PMID 10900202, 18296751
   Note: model.S(611,298) curated (PR #222)

13. ceramide-1 hydroxylase (26C), EC 1.-.-.-
   ceramide-1 (C26) + H+ + NADPH + oxygen -> ceramide-2' (C26) + H2O + NADP(+)  (endoplasmic reticulum)
   Genes: SCS7
   Evidence: PMID 18296751, 9368039

14. sphinganine phosphate lyase, EC 4.1.2.27
   sphinganine 1-phosphate -> hexadecanal + O-phosphoethanolamine  (endoplasmic reticulum)
   Genes: DPL1
   Evidence: PMID 18296751, 9334171

15. sphingoid base-phosphate phosphatase (sphinganine 1-phosphatase), EC 3.1.3.-
   H2O + sphinganine 1-phosphate -> phosphate + sphinganine  (endoplasmic reticulum)
   Genes: LCB3 or YSR3
   Evidence: PMID 18296751, 9353337, 9419344

16. sphingolipid long chain base kinase (sphinganine), EC 2.7.1.91
   ATP + sphinganine -> ADP + H+ + sphinganine 1-phosphate  (endoplasmic reticulum)
   Genes: LCB5 or LCB4
   Evidence: PMID 18296751, 9677363

Subsystem: Sphingolipid metabolism